alaninedegradationII(toD-lactate) in an organism or community that the file does not name
Subsystem of PlantCoreMetabolism v2.0.0 (cropsinsilico/tissue-specific-FBA-models), a genome-scale metabolic model of an organism or community that the file does not name. It holds 4 reactions.

reaction | equation | compartment | EC | gene rule | PMID
ALANINE_AMINOTRANSFERASE_RXN_x: ALANINE-AMINOTRANSFERASE-RXN:Alanine aminotransferase | L-ALPHA-ALANINE + 2-KETOGLUTARATE ⇌ Pyruvate + L-Glutamate | peroxisome | 2.6.1.2 | - | -
ALANINE_AMINOTRANSFERASE_RXN_c: ALANINE-AMINOTRANSFERASE-RXN:Alanine aminotransferase | L-ALPHA-ALANINE + 2-KETOGLUTARATE ⇌ Pyruvate + L-Glutamate | cytoplasm | 2.6.1.2 | - | -
ALANINE_AMINOTRANSFERASE_RXN_m: ALANINE-AMINOTRANSFERASE-RXN:Alanine aminotransferase | L-ALPHA-ALANINE + 2-KETOGLUTARATE ⇌ Pyruvate + L-Glutamate | mitochondrion | 2.6.1.2 | - | -
GLUTAMATE_DEHYDROGENASE_RXN_m: GLUTAMATE-DEHYDROGENASE-RXN:Glutamate dehydrogenase | L-Glutamate + NAD + H2O → H+ + 2-KETOGLUTARATE + NH3 + NADH | mitochondrion | 1.4.1.2 | - | -